450746.0 (lanl/friendlyNets): Alanine, aspartate and glutamate metabolism
Organism: Coprobacillus sp. 8_1_38FAA
13 reactions and 25 genes.
The model file names no subsystems; reactions are grouped by the subsystem or pathway that their identifiers have in BiGG, VMH, KEGG or MetaCyc, so a group may be only a fragment of its pathway.

1. Carbon-dioxide:ammonia ligase (ADP-forming,carbamate-phosphorylating) (rxn00113_c0), EC 6.3.4.16, 6.3.4.16-
   H2O + 2 ATP + CO2 + NH3 → Carbamoylphosphate + 2 ADP + Phosphate + 3 H+  (cytosol)
   Genes: WP_118432510.1

2. L-Aspartic acid:oxygen oxidoreductase (deaminating) (rxn00262_c0), EC 1.4.3.16, 1.4.3.2
   O2 + H2O + L-Aspartate → NH3 + H2O2 + Oxaloacetate  (cytosol)
   Genes: WP_118432730.1

3. L-Aspartate:2-oxoglutarate aminotransferase (rxn00260_c0), EC 2.6.1.1
   2-Oxoglutarate + L-Aspartate ⇌ L-Glutamate + Oxaloacetate  (cytosol)
   Genes: WP_118434132.1 or WP_118432880.1 or WP_118431772.1 or WP_118430834.1 or WP_118434117.1 or WP_118432985.1 or WP_118432106.1 or WP_118432106.1

4. L-glutamine:D-fructose-6-phosphate isomerase (deaminating) (rxn00555_c0), EC 2.6.1.16
   L-Glutamine + D-fructose-6-phosphate ⇌ L-Glutamate + D-Glucosamine phosphate  (cytosol)
   Genes: WP_118432474.1

5. L-Glutamate:ammonia ligase (ADP-forming) (rxn00187_c0), EC 6.3.1.2
   ATP + NH3 + L-Glutamate → ADP + Phosphate + L-Glutamine + H+  (cytosol)
   Genes: WP_118433405.1

6. L-aspartate:L-glutamine amido-ligase (AMP-forming) (rxn00416_c0), EC 6.3.5.4
   L-Glutamine + H2O + ATP + L-Aspartate → L-Asparagine + PPi + AMP + L-Glutamate + 2 H+  (cytosol)
   Genes: WP_233541863.1 or WP_118434111.1 or WP_118432496.1

7. L-Glutamate:NADP+ oxidoreductase (deaminating) (rxn00184_c0), EC 1.4.1.3, 1.4.1.4
   H2O + NADP + L-Glutamate ⇌ NADPH + NH3 + 2-Oxoglutarate + H+  (cytosol)
   Genes: WP_118432717.1 or WP_118431895.1 or WP_118432716.1 or WP_118433887.1

8. L-Glutamate:NADP+ oxidoreductase (transaminating) (rxn00085_c0), EC 1.4.1.13
   NADP + 2 L-Glutamate ⇌ NADPH + 2-Oxoglutarate + L-Glutamine + H+  (cytosol)
   Genes: WP_118432717.1 and (WP_118432716.1 or WP_118433887.1)

9. L-Glutamine amidohydrolase (rxn00189_c0), EC 3.5.1.2, 3.5.1.38, 6.3.5.4
   H2O + L-Glutamine → NH3 + L-Glutamate  (cytosol)
   Genes: WP_118434110.1 or WP_118434109.1 or WP_118432823.1

10. L-Asparagine amidohydrolase (rxn00342_c0), EC 3.5.1.1, 3.5.1.38
   H2O + L-Asparagine → NH3 + L-Aspartate  (cytosol)
   Genes: WP_118432033.1

11. L-Aspartate:ammonia ligase (AMP-forming) (rxn00340_c0), EC 6.3.1.1, 6.3.5.4
   ATP + NH3 + L-Aspartate → PPi + AMP + 2 H+ + L-Asparagine  (cytosol)
   Genes: WP_118430836.1

12. L-Citrulline:L-aspartate ligase (AMP-forming) (rxn01434_c0), EC 6.3.4.5
   Citrulline + ATP + L-Aspartate → PPi + AMP + 2 H+ + L-Argininosuccinate  (cytosol)
   Genes: WP_118434085.1

13. 2-(Nomega-L-arginino)succinate arginine-lyase (fumarate-forming) (rxn00802_c0), EC 4.3.2.1
   L-Argininosuccinate ⇌ L-Arginine + Fumarate  (cytosol)
   Genes: WP_118434086.1